MAGs_co_1366 (ParkinsonLab/ChickenGIT_modeling): glycogen degradation II
Organism: an organism or community that the file does not name
15 reactions and 4 genes.

reaction | equation | compartment | EC | gene rule | PMID
rxn00778_c0: D-Ribose 1,5-phosphomutase | Ribose 1-phosphate <-> ribose-5-phosphate | cytosol | 5.4.2.2, 2.7.5.1 | MAGs_co_1366_fna28_7906_6290 or MAGs_co_1366_fna36_9782_10969 | -
rxn01169_c0: ATP:beta-D-glucose 6-phosphotransferase | ATP + beta-D-Glucose -> H+ + ADP + beta-D-Glucose 6-phosphate | cytosol | 2.7.1.1, 2.7.1.2 | - | -
rxn12204_c0: alpha-D-glucose 1,6-phosphomutase | Glucose-1-phosphate <-> beta-D-Glucose 6-phosphate | cytosol | 5.4.2.2, 2.7.5.1 | MAGs_co_1366_fna28_7906_6290 | -
rxn02379_c0: alpha-D-Hexose 1-phosphate 1,6-phosphomutase | alpha-D-Hexose 1-phosphate <-> alpha-D-Hexose 6-phosphate | cytosol | 5.4.2.2, 2.7.5.1 | MAGs_co_1366_fna28_7906_6290 | -
rxn06096_c0: 1,4-alpha-D-Glucan:orthophosphate alpha-D-glucosyltransferase | Phosphate + Starch -> Glucose-1-phosphate + Amylose | cytosol | 2.4.1.1 | MAGs_co_1366_fna12_2534_204 | -
rxn00704_c0: alpha-D-Glucose 1-phosphate 1,6-phosphomutase | Glucose-1-phosphate <-> D-glucose-6-phosphate | cytosol | 5.4.2.2, 2.7.5.1 | MAGs_co_1366_fna28_7906_6290 | -
rxn10363_c0: glycogen phosphorylase | Phosphate + branching glycogen <-> Glucose-1-phosphate + glycogen(n-1)branch | cytosol | 2.4.1.1 | MAGs_co_1366_fna12_2534_204 | -
rxn08126_c0: Amylomaltase (maltotriose) | Maltose + Amylotriose <-> D-Glucose + Maltotetraose | cytosol | 2.4.1.25, 2.4.1.3 | MAGs_co_1366_fna77_4449_6548 | -
rxn00216_c0: ATP:D-glucose 6-phosphotransferase | D-Glucose + ATP -> H+ + ADP + D-glucose-6-phosphate | cytosol | 2.7.1.1, 2.7.1.2 | - | -
rxn08127_c0: Amylomaltase (maltotetraose) | Maltose + Maltotetraose <-> D-Glucose + Maltopentaose | cytosol | 2.4.1.25, 2.4.1.3 | MAGs_co_1366_fna77_4449_6548 | -
rxn08128_c0: Amylomaltase (maltopentaose) | Maltose + Maltopentaose <-> D-Glucose + Maltohexaose | cytosol | 2.4.1.25, 2.4.1.3 | MAGs_co_1366_fna77_4449_6548 | -
rxn08129_c0: Amylomaltase (maltohexaose) | Maltose + Maltohexaose <-> D-Glucose + Maltoheptaose | cytosol | 2.4.1.25, 2.4.1.3 | MAGs_co_1366_fna77_4449_6548 | -
rxn15115_c0: D-Ribose 1,5-phosphomutase | Ribose 1-phosphate <-> alpha-D-Ribose 5-phosphate | cytosol | 5.4.2.2, 2.7.5.1 | MAGs_co_1366_fna28_7906_6290 or MAGs_co_1366_fna36_9782_10969 | -
rxn15249_c0: ATP:alpha-D-glucose 6-phosphotransferase | ATP + ALPHA-D-GLUCOSE -> H+ + ADP + 6-O-phosphonato-alpha-D-glucopyranose | cytosol | 2.7.1.1, 2.7.1.2 | - | -
rxn15594_c0: R06185 | Phosphate + Dextrin -> Glucose-1-phosphate + Amylose | cytosol | 2.4.1.1 | MAGs_co_1366_fna12_2534_204 | -